S-Adenosyl-L-Methionine Biosynthesis (SMP0437005)

Organism: Yersinia pseudotuberculosis IP 31758
Category: Metabolite Pathway / Metabolic
Propagated by homology from SMP0000857

Summary:
S-adenosyl-L-methionine biosynthesis(SAM) is synthesized in the cytosol of the cell from L-methionine and ATP. This reaction is catalyzed by methionine adenosyltransferase. L methione is taken up from the environment through a complex reaction coupled transport and then proceeds too synthesize the s adenosylmethionine through a adenosylmethionine synthase. S-adenosylmethionine then interacts with a hydrogen ion through an adenosylmethionine decarboxylase resulting in a carbon dioxide and a S-adenosyl 3-methioninamine. This compound interacts with a putrescine through a spermidine synthase resulting in a spermidine, a hydrogen ion and a S-methyl-5'-thioadenosine. The latter compound is degraded by interacting with a water molecule through a 5' methylthioadenosine nucleosidase resulting in an adenine and a S-methylthioribose which is then release into the environment